Metabolic pathways - Acidovorax sp. DW039 (part 1 of 8)
KEGG pathway aciq01100
Organism: Acidovorax sp. DW039 (Prokaryotes > Bacteria > Betaproteobacteria > Acidovorax)
Genes are placed on KEGG's reference pathway by orthology. The organism may not use every step.
Class: Pathway map

[Fatty acid biosynthesis, elongation (module M00083, complete in this genome)]
Step 1: Acetyl-[acyl-carrier protein] + Malonyl-[acyl-carrier protein] <=> Acetoacetyl-[acp]. Acetyl-[acyl-carrier protein] + Malonyl-[acyl-carrier protein] <=> Acetoacetyl-[acp] + CO2 + Acyl-carrier protein (R04355, EC 2.3.1.179, 2.3.1.41). Catalysed by 3-oxoacyl-[acyl-carrier-protein] synthase I: fabB (ACDW_07020); 3-oxoacyl-[acyl-carrier-protein] synthase II: fabF (ACDW_08830), fabF (ACDW_33570).
Step 2: Acetoacetyl-[acp] <=> (3R)-3-Hydroxybutanoyl-[acyl-carrier protein]. (3R)-3-Hydroxybutanoyl-[acyl-carrier protein] + NADP+ <=> Acetoacetyl-[acp] + NADPH + H+ (R04533, EC 1.1.1.100). Catalysed by 3-oxoacyl-[acyl-carrier protein] reductase: ACDW_13840, ACDW_25840, fabG (ACDW_33590).
Step 3: (3R)-3-Hydroxybutanoyl-[acyl-carrier protein] <=> But-2-enoyl-[acyl-carrier protein]. (3R)-3-Hydroxybutanoyl-[acyl-carrier protein] <=> But-2-enoyl-[acyl-carrier protein] + H2O (R04428, EC 4.2.1.59). Catalysed by 3-hydroxyacyl-[acyl-carrier protein] dehydratase / trans-2-decenoyl-[acyl-carrier protein] isomerase: fabA (ACDW_07010); 3-hydroxyacyl-[acyl-carrier-protein] dehydratase: fabZ (ACDW_30330).
Step 4: But-2-enoyl-[acyl-carrier protein] <=> Butyryl-[acp]. Butyryl-[acp] + NAD+ <=> But-2-enoyl-[acyl-carrier protein] + NADH + H+ (R04429, EC 1.3.1.9). Catalysed by enoyl-[acyl-carrier protein] reductase I: fabI (ACDW_29300). Alternatively: Butyryl-[acp] + NADP+ <=> But-2-enoyl-[acyl-carrier protein] + NADPH + H+ (R04430, EC 1.3.1.10). Catalysed by enoyl-[acyl-carrier protein] reductase I: fabI.
Step 5: Butyryl-[acp] + Malonyl-[acyl-carrier protein] <=> 3-Oxohexanoyl-[acp]. Butyryl-[acp] + Malonyl-[acyl-carrier protein] <=> 3-Oxohexanoyl-[acp] + CO2 + Acyl-carrier protein (R04952, EC 2.3.1.179, 2.3.1.41). Catalysed by 3-oxoacyl-[acyl-carrier-protein] synthase I: fabB; 3-oxoacyl-[acyl-carrier-protein] synthase II: fabF.
Step 6: 3-Oxohexanoyl-[acp] <=> (3R)-3-Hydroxyhexanoyl-[acyl-carrier protein]. (3R)-3-Hydroxyhexanoyl-[acyl-carrier protein] + NADP+ <=> 3-Oxohexanoyl-[acp] + NADPH + H+ (R04953, EC 1.1.1.100). Catalysed by 3-oxoacyl-[acyl-carrier protein] reductase: ACDW_13840, ACDW_25840, fabG.
Step 7: (3R)-3-Hydroxyhexanoyl-[acyl-carrier protein] <=> trans-Hex-2-enoyl-[acp]. (3R)-3-Hydroxyhexanoyl-[acyl-carrier protein] <=> trans-Hex-2-enoyl-[acp] + H2O (R04954, EC 4.2.1.59). Catalysed by 3-hydroxyacyl-[acyl-carrier protein] dehydratase / trans-2-decenoyl-[acyl-carrier protein] isomerase: fabA; 3-hydroxyacyl-[acyl-carrier-protein] dehydratase: fabZ.
Step 8: trans-Hex-2-enoyl-[acp] <=> Hexanoyl-[acp]. Hexanoyl-[acp] + NAD+ <=> trans-Hex-2-enoyl-[acp] + NADH + H+ (R04955, EC 1.3.1.9). Catalysed by enoyl-[acyl-carrier protein] reductase I: fabI. Alternatively: Hexanoyl-[acp] + NADP+ <=> trans-Hex-2-enoyl-[acp] + NADPH + H+ (R04956, EC 1.3.1.10). Catalysed by enoyl-[acyl-carrier protein] reductase I: fabI.
Step 9: Hexanoyl-[acp] + Malonyl-[acyl-carrier protein] <=> 3-Oxooctanoyl-[acp]. Hexanoyl-[acp] + Malonyl-[acyl-carrier protein] <=> 3-Oxooctanoyl-[acp] + CO2 + Acyl-carrier protein (R04957, EC 2.3.1.179, 2.3.1.41). Catalysed by 3-oxoacyl-[acyl-carrier-protein] synthase I: fabB; 3-oxoacyl-[acyl-carrier-protein] synthase II: fabF.
Step 10: 3-Oxooctanoyl-[acp] <=> (3R)-3-Hydroxyoctanoyl-[acyl-carrier protein]. (3R)-3-Hydroxyoctanoyl-[acyl-carrier protein] + NADP+ <=> 3-Oxooctanoyl-[acp] + NADPH + H+ (R04536, EC 1.1.1.100). Catalysed by 3-oxoacyl-[acyl-carrier protein] reductase: ACDW_13840, ACDW_25840, fabG.
Step 11: (3R)-3-Hydroxyoctanoyl-[acyl-carrier protein] <=> trans-Oct-2-enoyl-[acp]. (3R)-3-Hydroxyoctanoyl-[acyl-carrier protein] <=> trans-Oct-2-enoyl-[acp] + H2O (R04537, EC 4.2.1.59). Catalysed by 3-hydroxyacyl-[acyl-carrier protein] dehydratase / trans-2-decenoyl-[acyl-carrier protein] isomerase: fabA; 3-hydroxyacyl-[acyl-carrier-protein] dehydratase: fabZ.
Step 12: trans-Oct-2-enoyl-[acp] <=> Octanoyl-[acp]. Octanoyl-[acp] + NAD+ <=> trans-Oct-2-enoyl-[acp] + NADH + H+ (R04958, EC 1.3.1.9). Catalysed by enoyl-[acyl-carrier protein] reductase I: fabI. Alternatively: Octanoyl-[acp] + NADP+ <=> trans-Oct-2-enoyl-[acp] + NADPH + H+ (R04959, EC 1.3.1.10). Catalysed by enoyl-[acyl-carrier protein] reductase I: fabI.
Step 13: Octanoyl-[acp] + Malonyl-[acyl-carrier protein] <=> 3-Oxodecanoyl-[acp]. Octanoyl-[acp] + Malonyl-[acyl-carrier protein] <=> 3-Oxodecanoyl-[acp] + CO2 + Acyl-carrier protein (R04960, EC 2.3.1.179, 2.3.1.41). Catalysed by 3-oxoacyl-[acyl-carrier-protein] synthase I: fabB; 3-oxoacyl-[acyl-carrier-protein] synthase II: fabF.
Step 14: 3-Oxodecanoyl-[acp] <=> (3R)-3-Hydroxydecanoyl-[acyl-carrier protein]. (3R)-3-Hydroxydecanoyl-[acyl-carrier protein] + NADP+ <=> 3-Oxodecanoyl-[acp] + NADPH (R04534, EC 1.1.1.100). Catalysed by 3-oxoacyl-[acyl-carrier protein] reductase: ACDW_13840, ACDW_25840, fabG.
Step 15: (3R)-3-Hydroxydecanoyl-[acyl-carrier protein] <=> trans-Dec-2-enoyl-[acp]. (3R)-3-Hydroxydecanoyl-[acyl-carrier protein] <=> trans-Dec-2-enoyl-[acp] + H2O (R04535, EC 4.2.1.59). Catalysed by 3-hydroxyacyl-[acyl-carrier protein] dehydratase / trans-2-decenoyl-[acyl-carrier protein] isomerase: fabA; 3-hydroxyacyl-[acyl-carrier-protein] dehydratase: fabZ.
Step 16: trans-Dec-2-enoyl-[acp] <=> Decanoyl-[acp]. Decanoyl-[acp] + NAD+ <=> trans-Dec-2-enoyl-[acp] + NADH + H+ (R04961, EC 1.3.1.9). Catalysed by enoyl-[acyl-carrier protein] reductase I: fabI. Alternatively: Decanoyl-[acp] + NADP+ <=> trans-Dec-2-enoyl-[acp] + NADPH + H+ (R04962, EC 1.3.1.10). Catalysed by enoyl-[acyl-carrier protein] reductase I: fabI.
Step 17: Decanoyl-[acp] + Malonyl-[acyl-carrier protein] <=> 3-Oxododecanoyl-[acp]. Decanoyl-[acp] + Malonyl-[acyl-carrier protein] <=> 3-Oxododecanoyl-[acp] + CO2 + Acyl-carrier protein (R04963, EC 2.3.1.179, 2.3.1.41). Catalysed by 3-oxoacyl-[acyl-carrier-protein] synthase I: fabB; 3-oxoacyl-[acyl-carrier-protein] synthase II: fabF.
Step 18: 3-Oxododecanoyl-[acp] <=> (3R)-3-Hydroxydodecanoyl-[acyl-carrier protein]. (3R)-3-Hydroxydodecanoyl-[acyl-carrier protein] + NADP+ <=> 3-Oxododecanoyl-[acp] + NADPH + H+ (R04964, EC 1.1.1.100). Catalysed by 3-oxoacyl-[acyl-carrier protein] reductase: ACDW_13840, ACDW_25840, fabG.
Step 19: (3R)-3-Hydroxydodecanoyl-[acyl-carrier protein] <=> trans-Dodec-2-enoyl-[acp]. (3R)-3-Hydroxydodecanoyl-[acyl-carrier protein] <=> trans-Dodec-2-enoyl-[acp] + H2O (R04965, EC 4.2.1.59). Catalysed by 3-hydroxyacyl-[acyl-carrier protein] dehydratase / trans-2-decenoyl-[acyl-carrier protein] isomerase: fabA; 3-hydroxyacyl-[acyl-carrier-protein] dehydratase: fabZ.
Step 20: trans-Dodec-2-enoyl-[acp] <=> Dodecanoyl-[acyl-carrier protein]. Dodecanoyl-[acyl-carrier protein] + NAD+ <=> trans-Dodec-2-enoyl-[acp] + NADH + H+ (R04724, EC 1.3.1.9). Catalysed by enoyl-[acyl-carrier protein] reductase I: fabI. Alternatively: Dodecanoyl-[acyl-carrier protein] + NADP+ <=> trans-Dodec-2-enoyl-[acp] + NADPH + H+ (R04725, EC 1.3.1.10). Catalysed by enoyl-[acyl-carrier protein] reductase I: fabI.
Step 21: Dodecanoyl-[acyl-carrier protein] + Malonyl-[acyl-carrier protein] <=> 3-Oxotetradecanoyl-[acp]. Dodecanoyl-[acyl-carrier protein] + Malonyl-[acyl-carrier protein] <=> 3-Oxotetradecanoyl-[acp] + CO2 + Acyl-carrier protein (R04726, EC 2.3.1.179, 2.3.1.41). Catalysed by 3-oxoacyl-[acyl-carrier-protein] synthase I: fabB; 3-oxoacyl-[acyl-carrier-protein] synthase II: fabF.
Step 22: 3-Oxotetradecanoyl-[acp] <=> (3R)-3-Hydroxytetradecanoyl-[acyl-carrier protein]. (3R)-3-Hydroxytetradecanoyl-[acyl-carrier protein] + NADP+ <=> 3-Oxotetradecanoyl-[acp] + NADPH + H+ (R04566, EC 1.1.1.100). Catalysed by 3-oxoacyl-[acyl-carrier protein] reductase: ACDW_13840, ACDW_25840, fabG.
Step 23: (3R)-3-Hydroxytetradecanoyl-[acyl-carrier protein] <=> trans-Tetradec-2-enoyl-[acp]. (3R)-3-Hydroxytetradecanoyl-[acyl-carrier protein] <=> trans-Tetradec-2-enoyl-[acp] + H2O (R04568, EC 4.2.1.59). Catalysed by 3-hydroxyacyl-[acyl-carrier protein] dehydratase / trans-2-decenoyl-[acyl-carrier protein] isomerase: fabA; 3-hydroxyacyl-[acyl-carrier-protein] dehydratase: fabZ.
Step 24: trans-Tetradec-2-enoyl-[acp] <=> Tetradecanoyl-[acp]. Tetradecanoyl-[acp] + NAD+ <=> trans-Tetradec-2-enoyl-[acp] + NADH + H+ (R04966, EC 1.3.1.9). Catalysed by enoyl-[acyl-carrier protein] reductase I: fabI. Alternatively: Tetradecanoyl-[acp] + NADP+ <=> trans-Tetradec-2-enoyl-[acp] + NADPH + H+ (R04967, EC 1.3.1.10). Catalysed by enoyl-[acyl-carrier protein] reductase I: fabI.
Step 25: Tetradecanoyl-[acp] + Malonyl-[acyl-carrier protein] <=> 3-Oxohexadecanoyl-[acp]. Tetradecanoyl-[acp] + Malonyl-[acyl-carrier protein] <=> 3-Oxohexadecanoyl-[acp] + CO2 + Acyl-carrier protein (R04968, EC 2.3.1.179, 2.3.1.41). Catalysed by 3-oxoacyl-[acyl-carrier-protein] synthase I: fabB; 3-oxoacyl-[acyl-carrier-protein] synthase II: fabF.
Step 26: 3-Oxohexadecanoyl-[acp] <=> (3R)-3-Hydroxypalmitoyl-[acyl-carrier protein]. (3R)-3-Hydroxypalmitoyl-[acyl-carrier protein] + NADP+ <=> 3-Oxohexadecanoyl-[acp] + NADPH + H+ (R04543, EC 1.1.1.100). Catalysed by 3-oxoacyl-[acyl-carrier protein] reductase: ACDW_13840, ACDW_25840, fabG.
Step 27: (3R)-3-Hydroxypalmitoyl-[acyl-carrier protein] <=> trans-Hexadec-2-enoyl-[acp]. (3R)-3-Hydroxypalmitoyl-[acyl-carrier protein] <=> trans-Hexadec-2-enoyl-[acp] + H2O (R04544, EC 4.2.1.59). Catalysed by 3-hydroxyacyl-[acyl-carrier protein] dehydratase / trans-2-decenoyl-[acyl-carrier protein] isomerase: fabA; 3-hydroxyacyl-[acyl-carrier-protein] dehydratase: fabZ.
Step 28: trans-Hexadec-2-enoyl-[acp] <=> Hexadecanoyl-[acp]. Hexadecanoyl-[acp] + NAD+ <=> trans-Hexadec-2-enoyl-[acp] + NADH + H+ (R04969, EC 1.3.1.9). Catalysed by enoyl-[acyl-carrier protein] reductase I: fabI. Alternatively: Hexadecanoyl-[acp] + NADP+ <=> trans-Hexadec-2-enoyl-[acp] + NADPH + H+ (R04970, EC 1.3.1.10). Catalysed by enoyl-[acyl-carrier protein] reductase I: fabI.

[beta-Oxidation (module M00087, complete in this genome)]
Step 1: Palmitoyl-CoA <=> trans-Hexadec-2-enoyl-CoA. Palmitoyl-CoA + FAD <=> trans-Hexadec-2-enoyl-CoA + FADH2 (R01279, EC 1.3.8.7). Catalysed by acyl-CoA dehydrogenase: ACDW_02450, ACDW_24990.
Step 2: trans-Hexadec-2-enoyl-CoA <=> (S)-3-Hydroxyhexadecanoyl-CoA. (S)-3-Hydroxyhexadecanoyl-CoA <=> trans-Hexadec-2-enoyl-CoA + H2O (R04738, EC 4.2.1.17). Catalysed by enoyl-CoA hydratase: ACDW_12720, ACDW_43790.
Step 3: (S)-3-Hydroxyhexadecanoyl-CoA <=> 3-Oxopalmitoyl-CoA. (S)-3-Hydroxyhexadecanoyl-CoA + NAD+ <=> 3-Oxopalmitoyl-CoA + NADH + H+ (R04737, EC 1.1.1.35). Catalysed by 3-hydroxyacyl-CoA dehydrogenase: ACDW_07550, ACDW_07880, ACDW_20160.
Step 4: 3-Oxopalmitoyl-CoA <=> Tetradecanoyl-CoA + Acetyl-CoA. Tetradecanoyl-CoA + Acetyl-CoA <=> CoA + 3-Oxopalmitoyl-CoA (R03991, EC 2.3.1.16). Catalysed by acetyl-CoA acyltransferase: ACDW_07570, ACDW_07890, ACDW_20170.
Step 5: Tetradecanoyl-CoA <=> trans-Tetradec-2-enoyl-CoA. Tetradecanoyl-CoA + FAD <=> trans-Tetradec-2-enoyl-CoA + FADH2 (R03990, EC 1.3.8.7). Catalysed by acyl-CoA dehydrogenase: ACDW_02450, ACDW_24990.
Step 6: trans-Tetradec-2-enoyl-CoA <=> (S)-3-Hydroxytetradecanoyl-CoA. (S)-3-Hydroxytetradecanoyl-CoA <=> trans-Tetradec-2-enoyl-CoA + H2O (R04740, EC 4.2.1.17). Catalysed by enoyl-CoA hydratase: ACDW_12720, ACDW_43790.
Step 7: (S)-3-Hydroxytetradecanoyl-CoA <=> 3-Oxotetradecanoyl-CoA. (S)-3-Hydroxytetradecanoyl-CoA + NAD+ <=> 3-Oxotetradecanoyl-CoA + NADH (R04739, EC 1.1.1.35). Catalysed by 3-hydroxyacyl-CoA dehydrogenase: ACDW_07550, ACDW_07880, ACDW_20160.
Step 8: 3-Oxotetradecanoyl-CoA <=> Lauroyl-CoA + Acetyl-CoA. Lauroyl-CoA + Acetyl-CoA <=> CoA + 3-Oxotetradecanoyl-CoA (R03858, EC 2.3.1.16). Catalysed by acetyl-CoA acyltransferase: ACDW_07570, ACDW_07890, ACDW_20170.
Step 9: Lauroyl-CoA <=> 2-trans-Dodecenoyl-CoA. Lauroyl-CoA + FAD <=> 2-trans-Dodecenoyl-CoA + FADH2 (R03857, EC 1.3.8.7). Catalysed by acyl-CoA dehydrogenase: ACDW_02450, ACDW_24990.
Step 10: 2-trans-Dodecenoyl-CoA <=> (S)-3-Hydroxydodecanoyl-CoA. (S)-3-Hydroxydodecanoyl-CoA <=> 2-trans-Dodecenoyl-CoA + H2O (R04170, EC 4.2.1.17). Catalysed by enoyl-CoA hydratase: ACDW_12720, ACDW_43790.
Step 11: (S)-3-Hydroxydodecanoyl-CoA <=> 3-Oxododecanoyl-CoA. (S)-3-Hydroxydodecanoyl-CoA + NAD+ <=> 3-Oxododecanoyl-CoA + NADH + H+ (R04741, EC 1.1.1.35). Catalysed by 3-hydroxyacyl-CoA dehydrogenase: ACDW_07550, ACDW_07880, ACDW_20160.
Step 12: 3-Oxododecanoyl-CoA <=> Decanoyl-CoA + Acetyl-CoA. Decanoyl-CoA + Acetyl-CoA <=> CoA + 3-Oxododecanoyl-CoA (R04742, EC 2.3.1.16). Catalysed by acetyl-CoA acyltransferase: ACDW_07570, ACDW_07890, ACDW_20170.
Step 13: Decanoyl-CoA <=> trans-Dec-2-enoyl-CoA. Decanoyl-CoA + FAD <=> trans-Dec-2-enoyl-CoA + FADH2 (R04754, EC 1.3.8.7). Catalysed by acyl-CoA dehydrogenase: ACDW_02450, ACDW_24990.
Step 14: trans-Dec-2-enoyl-CoA <=> (S)-Hydroxydecanoyl-CoA. (S)-Hydroxydecanoyl-CoA <=> trans-Dec-2-enoyl-CoA + H2O (R04744, EC 4.2.1.17). Catalysed by enoyl-CoA hydratase: ACDW_12720, ACDW_43790.
Step 15: (S)-Hydroxydecanoyl-CoA <=> 3-Oxodecanoyl-CoA. (S)-Hydroxydecanoyl-CoA + NAD+ <=> 3-Oxodecanoyl-CoA + NADH + H+ (R04743, EC 1.1.1.35). Catalysed by 3-hydroxyacyl-CoA dehydrogenase: ACDW_07550, ACDW_07880, ACDW_20160.
Step 16: 3-Oxodecanoyl-CoA <=> Octanoyl-CoA + Acetyl-CoA. Octanoyl-CoA + Acetyl-CoA <=> CoA + 3-Oxodecanoyl-CoA (R03778, EC 2.3.1.16). Catalysed by acetyl-CoA acyltransferase: ACDW_07570, ACDW_07890, ACDW_20170.
Step 17: Octanoyl-CoA <=> trans-Oct-2-enoyl-CoA. Octanoyl-CoA + FAD <=> trans-Oct-2-enoyl-CoA + FADH2 (R03777, EC 1.3.8.7). Catalysed by acyl-CoA dehydrogenase: ACDW_02450, ACDW_24990.
Step 18: trans-Oct-2-enoyl-CoA <=> (S)-3-Hydroxyoctanoyl-CoA. (S)-3-Hydroxyoctanoyl-CoA <=> trans-Oct-2-enoyl-CoA + H2O (R04746, EC 4.2.1.17). Catalysed by enoyl-CoA hydratase: ACDW_12720, ACDW_43790.
Step 19: (S)-3-Hydroxyoctanoyl-CoA <=> 3-Oxooctanoyl-CoA. (S)-3-Hydroxyoctanoyl-CoA + NAD+ <=> 3-Oxooctanoyl-CoA + NADH + H+ (R04745, EC 1.1.1.35). Catalysed by 3-hydroxyacyl-CoA dehydrogenase: ACDW_07550, ACDW_07880, ACDW_20160.
Step 20: 3-Oxooctanoyl-CoA <=> Hexanoyl-CoA + Acetyl-CoA. Hexanoyl-CoA + Acetyl-CoA <=> CoA + 3-Oxooctanoyl-CoA (R04747, EC 2.3.1.16). Catalysed by acetyl-CoA acyltransferase: ACDW_07570, ACDW_07890, ACDW_20170.
Step 21: Hexanoyl-CoA <=> trans-Hex-2-enoyl-CoA. Hexanoyl-CoA + FAD <=> trans-Hex-2-enoyl-CoA + FADH2 (R04751, EC 1.3.8.1, 1.3.8.7). Catalysed by butyryl-CoA dehydrogenase: ACDW_36550; acyl-CoA dehydrogenase: ACDW_02450, ACDW_24990.
Step 22: trans-Hex-2-enoyl-CoA <=> (S)-Hydroxyhexanoyl-CoA. (S)-Hydroxyhexanoyl-CoA <=> trans-Hex-2-enoyl-CoA + H2O (R04749, EC 4.2.1.17). Catalysed by enoyl-CoA hydratase: ACDW_12720, ACDW_43790.
Step 23: (S)-Hydroxyhexanoyl-CoA <=> 3-Oxohexanoyl-CoA. (S)-Hydroxyhexanoyl-CoA + NAD+ <=> 3-Oxohexanoyl-CoA + NADH + H+ (R04748, EC 1.1.1.35). Catalysed by 3-hydroxyacyl-CoA dehydrogenase: ACDW_07550, ACDW_07880, ACDW_20160.
Step 24: 3-Oxohexanoyl-CoA <=> Butanoyl-CoA + Acetyl-CoA. Acetyl-CoA + Butanoyl-CoA <=> CoA + 3-Oxohexanoyl-CoA (R01177, EC 2.3.1.16, 2.3.1.9). Catalysed by acetyl-CoA C-acetyltransferase: ACDW_03020, ACDW_20420, ACDW_25300, ACDW_36590; acetyl-CoA acyltransferase: ACDW_07570, ACDW_07890, ACDW_20170.
Step 25: Butanoyl-CoA <=> Crotonoyl-CoA. Butanoyl-CoA + FAD <=> FADH2 + Crotonoyl-CoA (R01175, EC 1.3.8.1, 1.3.8.7). Catalysed by butyryl-CoA dehydrogenase: ACDW_36550; acyl-CoA dehydrogenase: ACDW_02450, ACDW_24990.
Step 26: Crotonoyl-CoA <=> (S)-3-Hydroxybutanoyl-CoA. (S)-3-Hydroxybutanoyl-CoA <=> Crotonoyl-CoA + H2O (R03026, EC 4.2.1.17). Catalysed by enoyl-CoA hydratase: ACDW_12720, ACDW_43790.
Step 27: (S)-3-Hydroxybutanoyl-CoA <=> Acetoacetyl-CoA. (S)-3-Hydroxybutanoyl-CoA + NAD+ <=> Acetoacetyl-CoA + NADH + H+ (R01975, EC 1.1.1.35). Catalysed by 3-hydroxyacyl-CoA dehydrogenase: ACDW_07550, ACDW_07880, ACDW_20160.
Step 28: Acetoacetyl-CoA <=> Acetyl-CoA. 2 Acetyl-CoA <=> CoA + Acetoacetyl-CoA (R00238, EC 2.3.1.16, 2.3.1.9). Catalysed by acetyl-CoA C-acetyltransferase: ACDW_03020, ACDW_20420, ACDW_25300, ACDW_36590; acetyl-CoA acyltransferase: ACDW_07570, ACDW_07890, ACDW_20170.

[Tetrahydrofolate biosynthesis, GTP => THF (module M00126, complete in this genome)]
Step 1: GTP <=> Formamidopyrimidine nucleoside triphosphate. GTP + H2O <=> Formamidopyrimidine nucleoside triphosphate (R00428, EC 3.5.4.16). Catalysed by GTP cyclohydrolase IA: ACDW_12930.
Step 2: Formamidopyrimidine nucleoside triphosphate <=> 2,5-Diaminopyrimidine nucleoside triphosphate. Formamidopyrimidine nucleoside triphosphate + H2O <=> 2,5-Diaminopyrimidine nucleoside triphosphate + Formate (R05046, EC 3.5.4.16). Catalysed by GTP cyclohydrolase IA: ACDW_12930.
Step 3: 2,5-Diaminopyrimidine nucleoside triphosphate <=> 2,5-Diamino-6-(5'-triphosphoryl-3',4'-trihydroxy-2'-oxopentyl)-amino-4-oxopyrimidine (R05048, EC 3.5.4.16). Catalysed by GTP cyclohydrolase IA: ACDW_12930.
Step 4: 2,5-Diamino-6-(5'-triphosphoryl-3',4'-trihydroxy-2'-oxopentyl)-amino-4-oxopyrimidine <=> 7,8-Dihydroneopterin 3'-triphosphate. 7,8-Dihydroneopterin 3'-triphosphate + H2O <=> 2,5-Diamino-6-(5'-triphosphoryl-3',4'-trihydroxy-2'-oxopentyl)-amino-4-oxopyrimidine (R04639, EC 3.5.4.16). Catalysed by GTP cyclohydrolase IA: ACDW_12930.
Step 5: 7,8-Dihydroneopterin 3'-triphosphate <=> Dihydroneopterin phosphate. 7,8-Dihydroneopterin 3'-triphosphate + H2O <=> Dihydroneopterin phosphate + Diphosphate (R04638, EC 3.6.1.67). Catalysed by dihydroneopterin triphosphate diphosphatase: nudB (ACDW_12890).
Step 6: Dihydroneopterin phosphate <=> 7,8-Dihydroneopterin. Reaction R04621. No gene is listed for this step.
- Alternative to steps 5-6: 7,8-Dihydroneopterin 3'-triphosphate <=> 7,8-Dihydroneopterin. 7,8-Dihydroneopterin 3'-triphosphate + 3 H2O <=> 7,8-Dihydroneopterin + 3 Orthophosphate (R04620, EC 3.1.3.1). Catalysed by alkaline phosphatase D: ACDW_31190, ACDW_34400.
Step 7: 7,8-Dihydroneopterin <=> 6-(Hydroxymethyl)-7,8-dihydropterin. 7,8-Dihydroneopterin <=> Glycolaldehyde + 6-(Hydroxymethyl)-7,8-dihydropterin (R03504, EC 4.1.2.25). Catalysed by 7,8-dihydroneopterin aldolase/epimerase/oxygenase: ACDW_06570, ACDW_06580.
Step 8: 6-(Hydroxymethyl)-7,8-dihydropterin <=> 6-Hydroxymethyl-7,8-dihydropterin diphosphate. ATP + 6-(Hydroxymethyl)-7,8-dihydropterin <=> AMP + 6-Hydroxymethyl-7,8-dihydropterin diphosphate (R03503, EC 2.7.6.3). Catalysed by 2-amino-4-hydroxy-6-hydroxymethyldihydropteridine diphosphokinase: folK (ACDW_16590).
Step 9: From the product of step 7: 6-(Hydroxymethyl)-7,8-dihydropterin <=> Dihydropteroate. 6-(Hydroxymethyl)-7,8-dihydropterin + 4-Aminobenzoate <=> Dihydropteroate + H2O (R03066, EC 2.5.1.15). Catalysed by dihydropteroate synthase: folP (ACDW_30190).
Step 10: From the product of step 8: 6-Hydroxymethyl-7,8-dihydropterin diphosphate <=> Dihydropteroate. 6-Hydroxymethyl-7,8-dihydropterin diphosphate + 4-Aminobenzoate <=> Diphosphate + Dihydropteroate (R03067, EC 2.5.1.15). Catalysed by dihydropteroate synthase: folP.
Step 11: Dihydropteroate <=> Dihydrofolate. ATP + Dihydropteroate + L-Glutamate <=> ADP + Orthophosphate + Dihydrofolate (R02237, EC 6.3.2.12, 6.3.2.17). Catalysed by dihydrofolate synthase / folylpolyglutamate synthase: folC (ACDW_27910).
Step 12: Dihydrofolate <=> Tetrahydrofolate. Tetrahydrofolate + NAD+ <=> Dihydrofolate + NADH + H+ (R00936, EC 1.5.1.3). Catalysed by dihydrofolate reductase: ACDW_30800. Alternatively: Tetrahydrofolate + NADP+ <=> Dihydrofolate + NADPH + H+ (R00939, EC 1.5.1.3). Catalysed by dihydrofolate reductase: ACDW_30800.

[Citrate cycle (TCA cycle, Krebs cycle) (module M00009, complete in this genome)]
Step 1: Acetyl-CoA + Oxaloacetate <=> Citrate. Citrate + CoA <=> Acetyl-CoA + H2O + Oxaloacetate (R00351, EC 2.3.3.1, 2.3.3.5). Catalysed by citrate synthase: ACDW_18650, ACDW_41300; 2-methylcitrate synthase: prpC (ACDW_03540).
Step 2: Citrate <=> Isocitrate. Citrate <=> cis-Aconitate + H2O (R01325, EC 4.2.1.3). Catalysed by aconitate hydratase 2 / 2-methylisocitrate dehydratase: acnB (ACDW_18750); aconitate hydratase A / 2-methylisocitrate dehydratase: ACDW_16250. Then: Isocitrate <=> cis-Aconitate + H2O (R01900, EC 4.2.1.3). Catalysed by aconitate hydratase 2 / 2-methylisocitrate dehydratase: acnB; aconitate hydratase A / 2-methylisocitrate dehydratase: ACDW_16250. Alternatively: Citrate <=> Isocitrate (R01324, EC 4.2.1.3). Catalysed by aconitate hydratase 2 / 2-methylisocitrate dehydratase: acnB; aconitate hydratase A / 2-methylisocitrate dehydratase: ACDW_16250.
Step 3: Isocitrate <=> 2-Oxoglutarate. Isocitrate + NADP+ <=> Oxalosuccinate + NADPH + H+ (R01899, EC 1.1.1.42). Catalysed by isocitrate dehydrogenase: ACDW_02380, icd (ACDW_22250). Then: Oxalosuccinate <=> 2-Oxoglutarate + CO2 (R00268, EC 1.1.1.42). Catalysed by isocitrate dehydrogenase: ACDW_02380, icd. Alternatively: Isocitrate + NADP+ <=> 2-Oxoglutarate + CO2 + NADPH + H+ (R00267, EC 1.1.1.42). Catalysed by isocitrate dehydrogenase: ACDW_02380, icd.
Step 4: 2-Oxoglutarate + Enzyme N6-(lipoyl)lysine => [Dihydrolipoyllysine-residue succinyltransferase] S-succinyldihydrolipoyllysine. 2-Oxoglutarate + Thiamin diphosphate <=> 3-Carboxy-1-hydroxypropyl-ThPP + CO2 (R00621, EC 1.2.4.2). Catalysed by 2-oxoglutarate dehydrogenase E1 component: ACDW_21150. Then: 3-Carboxy-1-hydroxypropyl-ThPP + Enzyme N6-(lipoyl)lysine <=> [Dihydrolipoyllysine-residue succinyltransferase] S-succinyldihydrolipoyllysine + Thiamin diphosphate (R03316, EC 1.2.4.2). Catalysed by 2-oxoglutarate dehydrogenase E1 component: ACDW_21150. Alternatively: 2-Oxoglutarate + Enzyme N6-(lipoyl)lysine <=> [Dihydrolipoyllysine-residue succinyltransferase] S-succinyldihydrolipoyllysine + CO2 (R01700, EC 1.2.4.2). Catalysed by 2-oxoglutarate dehydrogenase E1 component: ACDW_21150.
Step 5: [Dihydrolipoyllysine-residue succinyltransferase] S-succinyldihydrolipoyllysine => Succinyl-CoA + Enzyme N6-(dihydrolipoyl)lysine. Succinyl-CoA + Enzyme N6-(dihydrolipoyl)lysine <=> CoA + [Dihydrolipoyllysine-residue succinyltransferase] S-succinyldihydrolipoyllysine (R02570, EC 2.3.1.61). Catalysed by 2-oxoglutarate dehydrogenase E2 component (dihydrolipoamide succinyltransferase): odhB (ACDW_21160).
Step 6: Enzyme N6-(dihydrolipoyl)lysine <=> Enzyme N6-(lipoyl)lysine. Enzyme N6-(dihydrolipoyl)lysine + NAD+ <=> Enzyme N6-(lipoyl)lysine + NADH + H+ (R07618, EC 1.8.1.4). Catalysed by dihydrolipoyl dehydrogenase: lpdA (ACDW_21170), lpdA (ACDW_24280).
Step 7: Succinyl-CoA <=> Succinate. ATP + Succinate + CoA <=> ADP + Orthophosphate + Succinyl-CoA (R00405, EC 6.2.1.5). Catalysed by succinyl-CoA synthetase alpha subunit: sucD (ACDW_42460); succinyl-CoA synthetase beta subunit: sucC (ACDW_42470). Alternatively: Succinyl-CoA + Acetate <=> Acetyl-CoA + Succinate (R10343, EC 2.8.3.18). Catalysed by succinyl-CoA:acetate CoA-transferase: ACDW_01700.
Step 8: Succinate <=> Fumarate. Quinone + Succinate <=> Hydroquinone + Fumarate (R02164, EC 1.3.5.1). Catalysed by succinate dehydrogenase flavoprotein subunit: ACDW_18680; succinate dehydrogenase iron-sulfur subunit: ACDW_18670; succinate dehydrogenase cytochrome b subunit: sdhC (ACDW_18700); succinate dehydrogenase membrane anchor subunit: sdhD (ACDW_18690).
Step 9: Fumarate <=> (S)-Malate. (S)-Malate <=> Fumarate + H2O (R01082, EC 4.2.1.2). Catalysed by fumarate hydratase, class I: ACDW_27180; fumarate hydratase, class II: fumC (ACDW_27170).
Step 10: (S)-Malate <=> Oxaloacetate. (S)-Malate + NAD+ <=> Oxaloacetate + NADH + H+ (R00342, EC 1.1.1.37). Catalysed by malate dehydrogenase: ACDW_18720.

[De novo purine biosynthesis, PRPP + glutamine => IMP (module M00048, complete in this genome)]
Step 1: 5-Phospho-alpha-D-ribose 1-diphosphate + L-Glutamine <=> 5-Phosphoribosylamine. 5-Phosphoribosylamine + Diphosphate + L-Glutamate <=> L-Glutamine + 5-Phospho-alpha-D-ribose 1-diphosphate + H2O (R01072, EC 2.4.2.14). Catalysed by amidophosphoribosyltransferase: purF (ACDW_27880).
Step 2: 5-Phosphoribosylamine <=> 5'-Phosphoribosylglycinamide. ATP + 5-Phosphoribosylamine + Glycine <=> ADP + Orthophosphate + 5'-Phosphoribosylglycinamide (R04144, EC 6.3.4.13). Catalysed by phosphoribosylamine---glycine ligase: ACDW_04150, purD (ACDW_21910).
Step 3: 5'-Phosphoribosylglycinamide <=> 5'-Phosphoribosyl-N-formylglycinamide. 10-Formyltetrahydrofolate + 5'-Phosphoribosylglycinamide <=> Tetrahydrofolate + 5'-Phosphoribosyl-N-formylglycinamide (R04325, EC 2.1.2.2). Catalysed by phosphoribosylglycinamide formyltransferase 1: ACDW_14130. Alternatively: Formate + ATP + 5'-Phosphoribosylglycinamide <=> ADP + Orthophosphate + 5'-Phosphoribosyl-N-formylglycinamide (R06974, EC 6.3.1.21). Catalysed by phosphoribosylglycinamide formyltransferase 2: purT (ACDW_06280).
Step 4: 5'-Phosphoribosyl-N-formylglycinamide <=> 2-(Formamido)-N1-(5'-phosphoribosyl)acetamidine. ATP + 5'-Phosphoribosyl-N-formylglycinamide + L-Glutamine + H2O <=> ADP + Orthophosphate + 2-(Formamido)-N1-(5'-phosphoribosyl)acetamidine + L-Glutamate (R04463, EC 6.3.5.3). Catalysed by phosphoribosylformylglycinamidine synthase: purL (ACDW_25480).
Step 5: 2-(Formamido)-N1-(5'-phosphoribosyl)acetamidine <=> Aminoimidazole ribotide. ATP + 2-(Formamido)-N1-(5'-phosphoribosyl)acetamidine <=> ADP + Orthophosphate + Aminoimidazole ribotide (R04208, EC 6.3.3.1). Catalysed by phosphoribosylformylglycinamidine cyclo-ligase: ACDW_16550.
Step 6: Aminoimidazole ribotide <=> 5-Carboxyamino-1-(5-phospho-D-ribosyl)imidazole. ATP + Aminoimidazole ribotide + HCO3- <=> ADP + Orthophosphate + 5-Carboxyamino-1-(5-phospho-D-ribosyl)imidazole (R07404, EC 6.3.4.18). Catalysed by 5-(carboxyamino)imidazole ribonucleotide synthase: ACDW_39680.
Step 7: 5-Carboxyamino-1-(5-phospho-D-ribosyl)imidazole <=> 1-(5-Phospho-D-ribosyl)-5-amino-4-imidazolecarboxylate (R07405, EC 5.4.99.18). Catalysed by 5-(carboxyamino)imidazole ribonucleotide mutase: purE (ACDW_39670).
Step 8: 1-(5-Phospho-D-ribosyl)-5-amino-4-imidazolecarboxylate <=> 1-(5'-Phosphoribosyl)-5-amino-4-(N-succinocarboxamide)-imidazole. ATP + 1-(5-Phospho-D-ribosyl)-5-amino-4-imidazolecarboxylate + L-Aspartate <=> ADP + Orthophosphate + 1-(5'-Phosphoribosyl)-5-amino-4-(N-succinocarboxamide)-imidazole (R04591, EC 6.3.2.6). Catalysed by phosphoribosylaminoimidazole-succinocarboxamide synthase: ACDW_39650.
Step 9: 1-(5'-Phosphoribosyl)-5-amino-4-(N-succinocarboxamide)-imidazole <=> 1-(5'-Phosphoribosyl)-5-amino-4-imidazolecarboxamide. 1-(5'-Phosphoribosyl)-5-amino-4-(N-succinocarboxamide)-imidazole <=> Fumarate + 1-(5'-Phosphoribosyl)-5-amino-4-imidazolecarboxamide (R04559, EC 4.3.2.2). Catalysed by adenylosuccinate lyase: purB (ACDW_42220).
Step 10: 1-(5'-Phosphoribosyl)-5-amino-4-imidazolecarboxamide <=> 1-(5'-Phosphoribosyl)-5-formamido-4-imidazolecarboxamide. 10-Formyltetrahydrofolate + 1-(5'-Phosphoribosyl)-5-amino-4-imidazolecarboxamide <=> Tetrahydrofolate + 1-(5'-Phosphoribosyl)-5-formamido-4-imidazolecarboxamide (R04560, EC 2.1.2.3). Catalysed by phosphoribosylaminoimidazolecarboxamide formyltransferase / IMP cyclohydrolase: purH (ACDW_34460).
Step 11: 1-(5'-Phosphoribosyl)-5-formamido-4-imidazolecarboxamide <=> IMP. IMP + H2O <=> 1-(5'-Phosphoribosyl)-5-formamido-4-imidazolecarboxamide (R01127, EC 3.5.4.10). Catalysed by phosphoribosylaminoimidazolecarboxamide formyltransferase / IMP cyclohydrolase: purH.

[Valine/isoleucine biosynthesis, pyruvate => valine / 2-oxobutanoate => isoleucine (module M00019, complete in this genome)]
Step 1: Pyruvate <=> (S)-2-Acetolactate. (S)-2-Acetolactate + CO2 <=> 2 Pyruvate (R00226, EC 2.2.1.6). Catalysed by acetolactate synthase I/II/III large subunit: ACDW_25670, ACDW_33780, ACDW_44230; acetolactate synthase I/III small subunit: ilvN (ACDW_25660).
Step 2: (S)-2-Acetolactate <=> 3-Hydroxy-3-methyl-2-oxobutanoic acid (R05071, EC 1.1.1.86). Catalysed by ketol-acid reductoisomerase: ilvC (ACDW_25650).
Step 3: 3-Hydroxy-3-methyl-2-oxobutanoic acid => (R)-2,3-Dihydroxy-3-methylbutanoate. (R)-2,3-Dihydroxy-3-methylbutanoate + NADP+ <=> 3-Hydroxy-3-methyl-2-oxobutanoic acid + NADPH + H+ (R04440, EC 1.1.1.86). Catalysed by ketol-acid reductoisomerase: ilvC.
- Alternative to steps 2-3: (S)-2-Acetolactate => (R)-2,3-Dihydroxy-3-methylbutanoate. (R)-2,3-Dihydroxy-3-methylbutanoate + NADP+ <=> (S)-2-Acetolactate + NADPH + H+ (R04439, EC 1.1.1.86). Catalysed by ketol-acid reductoisomerase: ilvC.
Step 4: (R)-2,3-Dihydroxy-3-methylbutanoate <=> 3-Methyl-2-oxobutanoic acid. (R)-2,3-Dihydroxy-3-methylbutanoate <=> 3-Methyl-2-oxobutanoic acid + H2O (R04441, EC 4.2.1.9). Catalysed by dihydroxy-acid dehydratase: ilvD (ACDW_27110).
Step 5: 3-Methyl-2-oxobutanoic acid <=> L-Valine. L-Valine + 2-Oxoglutarate <=> 3-Methyl-2-oxobutanoic acid + L-Glutamate (R01214, EC 2.6.1.42). Catalysed by branched-chain amino acid aminotransferase: ACDW_03450.
Step 6: New starting compound: 2-Oxobutanoate <=> (S)-2-Aceto-2-hydroxybutanoate. Pyruvate + 2-Oxobutanoate <=> (S)-2-Aceto-2-hydroxybutanoate + CO2 (R08648, EC 2.2.1.6). Catalysed by acetolactate synthase I/II/III large subunit: ACDW_25670, ACDW_33780, ACDW_44230; acetolactate synthase I/III small subunit: ilvN.
Step 7: (S)-2-Aceto-2-hydroxybutanoate <=> (R)-3-Hydroxy-3-methyl-2-oxopentanoate (R05069, EC 1.1.1.86). Catalysed by ketol-acid reductoisomerase: ilvC.
Step 8: (R)-3-Hydroxy-3-methyl-2-oxopentanoate => (R)-2,3-Dihydroxy-3-methylpentanoate. (R)-2,3-Dihydroxy-3-methylpentanoate + NADP+ <=> (R)-3-Hydroxy-3-methyl-2-oxopentanoate + NADPH + H+ (R05068, EC 1.1.1.86). Catalysed by ketol-acid reductoisomerase: ilvC.
Step 9: (R)-2,3-Dihydroxy-3-methylpentanoate <=> (S)-3-Methyl-2-oxopentanoic acid. (R)-2,3-Dihydroxy-3-methylpentanoate <=> (S)-3-Methyl-2-oxopentanoic acid + H2O (R05070, EC 4.2.1.9). Catalysed by dihydroxy-acid dehydratase: ilvD.
Step 10: (S)-3-Methyl-2-oxopentanoic acid <=> L-Isoleucine. L-Isoleucine + 2-Oxoglutarate <=> (S)-3-Methyl-2-oxopentanoic acid + L-Glutamate (R02199, EC 2.6.1.42). Catalysed by branched-chain amino acid aminotransferase: ACDW_03450.

[Heme biosynthesis, plants and bacteria, glutamate => heme (module M00121, complete in this genome)]
Step 1: L-Glutamate <=> L-Glutamyl-tRNA(Glu). tRNA(Glu) + L-Glutamate + ATP <=> L-Glutamyl-tRNA(Glu) + Diphosphate + AMP (R05578, EC 6.1.1.17). Catalysed by glutamyl-tRNA synthetase: ACDW_27870.
Step 2: L-Glutamyl-tRNA(Glu) <=> (S)-4-Amino-5-oxopentanoate. L-Glutamyl-tRNA(Glu) + NADPH + H+ <=> (S)-4-Amino-5-oxopentanoate + tRNA(Glu) + NADP+ (R04109, EC 1.2.1.70). Catalysed by glutamyl-tRNA reductase: hemA (ACDW_34620).
Step 3: (S)-4-Amino-5-oxopentanoate <=> 5-Aminolevulinate. 5-Aminolevulinate <=> (S)-4-Amino-5-oxopentanoate (R02272, EC 5.4.3.8). Catalysed by glutamate-1-semialdehyde 2,1-aminomutase: hemL (ACDW_34390).
Step 4: 5-Aminolevulinate <=> Porphobilinogen. 2 5-Aminolevulinate <=> Porphobilinogen + 2 H2O (R00036, EC 4.2.1.24). Catalysed by porphobilinogen synthase: hemB (ACDW_04610).
Step 5: Porphobilinogen <=> Hydroxymethylbilane. 4 Porphobilinogen + H2O <=> Hydroxymethylbilane + 4 Ammonia (R00084, EC 2.5.1.61). Catalysed by hydroxymethylbilane synthase: hemC (ACDW_16890).
Step 6: Hydroxymethylbilane <=> Uroporphyrinogen III. Hydroxymethylbilane <=> Uroporphyrinogen III + H2O (R03165, EC 4.2.1.75). Catalysed by uroporphyrinogen-III synthase: ACDW_16880.
Step 7: Uroporphyrinogen III <=> Coproporphyrinogen III. Uroporphyrinogen III <=> Coproporphyrinogen III + 4 CO2 (R03197, EC 4.1.1.37). Catalysed by uroporphyrinogen decarboxylase: ACDW_37640.
